Cardiolipin Biosynthesis CL(18:3(9Z,12Z,15Z)/20:0/20:4(5Z,8Z,11Z,14Z)/22:0) (SMP0099876, PW100899)

Organism: Drosophila melanogaster
Category: Metabolite Pathway / Metabolic

Summary
Cardiolipin (CL) is an important component of the inner mitochondrial membrane where it constitutes about 20% of the total lipid composition. It is essential for the optimal function of numerous enzymes that are involved in mitochondrial energy metabolism (Wikipedia). Cardiolipin biosynthesis occurs mainly in the mitochondria, but there also exists an alternative synthesis route for CDP-diacylglycerol that takes place in the endoplasmic reticulum. This second route may supplement this pathway. All membrane-localized enzymes are coloured dark green in the image. First, dihydroxyacetone phosphate (or glycerone phosphate) from glycolysis is used by the cytosolic enzyme glycerol-3-phosphate dehydrogenase [NAD(+)] to synthesize sn-glycerol 3-phosphate. Second, the mitochondrial outer membrane enzyme glycerol-3-phosphate acyltransferase esterifies an acyl-group to the sn-1 position of sn-glycerol 3-phosphate to form 1-acyl-sn-glycerol 3-phosphate (lysophosphatidic acid or LPA). Third, the enzyme 1-acyl-sn-glycerol-3-phosphate acyltransferase converts LPA into phosphatidic acid (PA or 1,2-diacyl-sn-glycerol 3-phosphate) by esterifying an acyl-group to the sn-2 position of the glycerol backbone. PA is then transferred to the inner mitochondrial membrane to continue cardiolipin synthesis. Fourth, magnesium-dependent phosphatidate cytidylyltransferase catalyzes the conversion of PA into CDP-diacylglycerol. Fifth, CDP-diacylglycerol--glycerol-3-phosphate 3-phosphatidyltransferase synthesizes phosphatidylglycerophosphate (PGP). Sixth, phosphatidylglycerophosphatase and protein-tyrosine phosphatase dephosphorylates PGP to form phosphatidylglycerol (PG). Last, cardiolipin synthase catalyzes the synthesis of cardiolipin by transferring a phosphatidyl group from a second CDP-diacylglycerol to PG. It requires a divalent metal cation cofactor.

Reactions
1. NADH + Dihydroxyacetone phosphate + Hydrogen Ion => NAD + Glycerol 3-phosphate; catalyst: Glycerol-3-phosphate dehydrogenase [NAD(+)], cytoplasmic (Gpdh)
2. alpha-Linolenoyl-CoA + Glycerol 3-phosphate => Coenzyme A + LPA(18:3(9Z,12Z,15Z)/0:0); catalyst: BcDNA.GH07066 (mino)
3. Eicosanoyl-CoA + LPA(18:3(9Z,12Z,15Z)/0:0) => Coenzyme A + PA(18:3(9Z,12Z,15Z)/20:0); catalyst: 1-acyl-sn-glycerol-3-phosphate acyltransferase (Agpat1)
4. Transport: PA(18:3(9Z,12Z,15Z)/20:0) [Mitochondrial Outer Membrane] => PA(18:3(9Z,12Z,15Z)/20:0) [Mitochondrial Inner Membrane]
5. PA(18:3(9Z,12Z,15Z)/20:0) + Cytidine triphosphate => CDP-DG(18:3(9Z,12Z,15Z)/20:0) + Pyrophosphate; catalyst: Phosphatidate cytidylyltransferase (CdsA-RA); EC 2.7.7.41
6. CDP-DG(18:3(9Z,12Z,15Z)/20:0) + Glycerol 3-phosphate => Cytidine monophosphate + PGP(18:3(9Z,12Z,15Z)/20:0); catalyst: CDP-diacylglycerol--glycerol-3-phosphate 3-phosphatidyltransferase (PL D); EC 2.7.8.5
7. Water + PGP(18:3(9Z,12Z,15Z)/20:0) => PG(18:3(9Z,12Z,15Z)/20:0) + Phosphate; catalyst: Phosphatidylglycerophosphatase and protein-tyrosine phosphatase 1 (PTPMT1)
8. CDP-DG(20:4(5Z,8Z,11Z,14Z)/22:0) + PG(18:3(9Z,12Z,15Z)/20:0) => Cytidine monophosphate + CL(18:3(9Z,12Z,15Z)/20:0/20:4(5Z,8Z,11Z,14Z)/22:0); catalyst: Probable cardiolipin synthase (CMP-forming) (CLS)

Linked pathways
Glycolysis via Dihydroxyacetone phosphate

Proteins
Phosphatidate cytidylyltransferase (CdsA-RA, B6IDT4); BcDNA.GH07066 (mino, Q9Y137); 1-acyl-sn-glycerol-3-phosphate acyltransferase (Agpat1, Q9VYJ4); Glycerol-3-phosphate dehydrogenase [NAD(+)], cytoplasmic (Gpdh, Q9VML0); CDP-diacylglycerol--glycerol-3-phosphate 3-phosphatidyltransferase (PL D, Q9VE36); Phosphatidylglycerophosphatase and protein-tyrosine phosphatase 1 (PTPMT1, Q9VCI6); Probable cardiolipin synthase (CMP-forming) (CLS, Q9VBN4)

Metabolites
CDP-DG(18:3(9Z,12Z,15Z)/20:0); CDP-DG(20:4(5Z,8Z,11Z,14Z)/22:0); CL(18:3(9Z,12Z,15Z)/20:0/20:4(5Z,8Z,11Z,14Z)/22:0); Coenzyme A; Cytidine monophosphate; Cytidine triphosphate; Dihydroxyacetone phosphate; Eicosanoyl-CoA; Glycerol 3-phosphate; Hydrogen Ion; LPA(18:3(9Z,12Z,15Z)/0:0); NAD; NADH; PA(18:3(9Z,12Z,15Z)/20:0); PG(18:3(9Z,12Z,15Z)/20:0); PGP(18:3(9Z,12Z,15Z)/20:0); Phosphate; Pyrophosphate; Water; alpha-Linolenoyl-CoA

References
PMID 21676256, PMID 22409430, PMID 21985965, PMID 10731132, PMID 12537568, PMID 12537572